YT_bin_21_pep (JianfengLiu1/Biohydrogen_GEMs_iMeta): Oxidative Phosphorylation
Organism: an organism or community that the file does not name
4 reactions and 2 genes.
The model file names no subsystems; reactions are grouped by the subsystem or pathway that their identifiers have in BiGG, VMH, KEGG or MetaCyc, so a group may be only a fragment of its pathway.

1. Calcium transport via ABC system (CA2abc), EC 3.6.3.8
   ATP [cytosol] + Calcium [extracellular space] + H2O [cytosol] -> ADP [cytosol] + Calcium [cytosol] + H+ [cytosol] + Phosphate [cytosol]
   Rhea 18105, 18106; MetaNetX MNXR96434

2. Thioredoxin reductase (NADPH) (TRDR), EC 1.6.4.5, 1.8.1.9
   H+ + NADPH + Oxidized thioredoxin -> NADP+ + Reduced thioredoxin  (cytosol)
   Genes: YT_bin_21_GM000696 or YT_bin_21_GM001047
   KEGG R02016; MetaNetX MNXR104766

3. Nitrate reductase (Menaquinol-8) (NO3R2)
   2 H+ [cytosol] + Menaquinol 8 [cytosol] + Nitrate [cytosol] -> H2O [cytosol] + 2 H+ [extracellular space] + Menaquinone 8 [cytosol] + Nitrite [cytosol]
   Rhea 29139, 29140; MetaNetX MNXR101988

4. NADH dehydrogenase (menaquinone-8 & 3 protons) (periplasm) (NADH17pp), EC 1.6.5.3
   4 H+ [cytosol] + Menaquinone 8 [cytosol] + NADH [cytosol] -> 3 H+ [periplasm] + Menaquinol 8 [cytosol] + NAD+ [cytosol]

Genes: YT_bin_21_GM000696, YT_bin_21_GM001047